iCfel (maureencarey/paradigm): Transport, extracellular
Organism: an organism or community that the file does not name
58 reactions.
The model file names no subsystems; reactions are grouped by the subsystem or pathway that their identifiers have in BiGG, VMH, KEGG or MetaCyc, so a group may be only a fragment of its pathway.

1. CAATPS
   ATP [cytoplasm] + 2 Calcium [cytoplasm] + H2O [cytoplasm] => ADP [cytoplasm] + 2 Calcium [extracellular] + H+ [extracellular] + Phosphate [cytoplasm]
   MetaNetX MNXR96438

2. Aminophospholipid translocase (pe1801829Z12Z), extracellular
   ATP [cytoplasm] + H2O [cytoplasm] + Phosphatidylethanolamine (18:0/18:2(9Z,12Z)) [cytoplasm] => ADP [cytoplasm] + H+ [cytoplasm] + Phosphatidylethanolamine (18:0/18:2(9Z,12Z)) [extracellular] + Phosphate [cytoplasm]
   MetaNetX MNXR102447

3. Aminophospholipid translocase (pe18111Z1829Z12Z), extracellular
   ATP [cytoplasm] + H2O [cytoplasm] + Phosphatidylethanolamine (18:1(11Z)/18:2(9Z,12Z)) [cytoplasm] => ADP [cytoplasm] + H+ [cytoplasm] + Phosphatidylethanolamine (18:1(11Z)/18:2(9Z,12Z)) [extracellular] + Phosphate [cytoplasm]
   MetaNetX MNXR102452

4. Aminophospholipid translocase (pe18111Z1835Z9Z12Z), extracellular
   ATP [cytoplasm] + H2O [cytoplasm] + Phosphatidylethanolamine (18:1(11Z)/18:3(5Z,9Z,12Z)) [cytoplasm] => ADP [cytoplasm] + H+ [cytoplasm] + Phosphatidylethanolamine (18:1(11Z)/18:3(5Z,9Z,12Z)) [extracellular] + Phosphate [cytoplasm]
   MetaNetX MNXR102453

5. Aminophospholipid translocase (pe1819Z1819Z), extracellular
   ATP [cytoplasm] + H2O [cytoplasm] + Phosphatidylethanolamine (18:1(9Z)/18:1(9Z)) [cytoplasm] => ADP [cytoplasm] + H+ [cytoplasm] + Phosphatidylethanolamine (18:1(9Z)/18:1(9Z)) [extracellular] + Phosphate [cytoplasm]
   MetaNetX MNXR102455

6. Aminophospholipid translocase (pe1819Z1845Z9Z12Z15Z), extracellular
   ATP [cytoplasm] + H2O [cytoplasm] + Phosphatidylethanolamine (18:1(9Z)/18:4(5Z,9Z,12Z,15Z)) [cytoplasm] => ADP [cytoplasm] + H+ [cytoplasm] + Phosphatidylethanolamine (18:1(9Z)/18:4(5Z,9Z,12Z,15Z)) [extracellular] + Phosphate [cytoplasm]
   MetaNetX MNXR102458

7. Aminophospholipid translocase (pgp18111Z160), extracellular
   ATP [cytoplasm] + H2O [cytoplasm] + Phosphatidylglycerophosphate (1-(11Z)-octadecenoyl,2-hexadecanoyl, 18:1(11Z)/16:0) [cytoplasm] => ADP [cytoplasm] + H+ [cytoplasm] + Phosphatidylglycerophosphate (1-(11Z)-octadecenoyl,2-hexadecanoyl, 18:1(11Z)/16:0) [extracellular] + Phosphate [cytoplasm]
   MetaNetX MNXR102556

8. D fructose transport in via proton symport
   D-Fructose [extracellular] + H+ [extracellular] => D-Fructose [cytoplasm] + H+ [cytoplasm]
   MetaNetX MNXR99664

9. Aminophospholipid translocase (pail1819Z160), extracellular
   ATP [cytoplasm] + H2O [cytoplasm] + 1-Phosphatidyl-D-myo-inositol (1-(9Z)-octadecenoyl,2-hexadecanoyl, 18:1(9Z)/16:0) [cytoplasm] => ADP [cytoplasm] + H+ [cytoplasm] + 1-Phosphatidyl-D-myo-inositol (1-(9Z)-octadecenoyl,2-hexadecanoyl, 18:1(9Z)/16:0) [extracellular] + Phosphate [cytoplasm]
   MetaNetX MNXR102330

10. Aminophospholipid translocase (pe1801819Z), extracellular
   ATP [cytoplasm] + H2O [cytoplasm] + Phosphatidylethanolamine (18:0/18:1(9Z)) [cytoplasm] => ADP [cytoplasm] + H+ [cytoplasm] + Phosphatidylethanolamine (18:0/18:1(9Z)) [extracellular] + Phosphate [cytoplasm]
   MetaNetX MNXR102446

11. Aminophospholipid translocase (pe1819Z1829Z12Z), extracellular
   ATP [cytoplasm] + H2O [cytoplasm] + Phosphatidylethanolamine (18:1(9Z)/18:2(9Z,12Z)) [cytoplasm] => ADP [cytoplasm] + H+ [cytoplasm] + Phosphatidylethanolamine (18:1(9Z)/18:2(9Z,12Z)) [extracellular] + Phosphate [cytoplasm]
   MetaNetX MNXR102456

12. Aminophospholipid translocase (pg18111Z160), extracellular
   ATP [cytoplasm] + H2O [cytoplasm] + Phosphatidylglycerol (1-(11Z)-octadecenoyl,2-hexadecanoyl, 18:1(11Z)/16:0) [cytoplasm] => ADP [cytoplasm] + H+ [cytoplasm] + Phosphatidylglycerol (1-(11Z)-octadecenoyl,2-hexadecanoyl, 18:1(11Z)/16:0) [extracellular] + Phosphate [cytoplasm]
   MetaNetX MNXR102522

13. Aminophospholipid translocase (pg1819Z160), extracellular
   ATP [cytoplasm] + H2O [cytoplasm] + Phosphatidylglycerol (1-(9Z)-octadecenoyl,2-hexadecanoyl, 18:1(9Z)/16:0) [cytoplasm] => ADP [cytoplasm] + H+ [cytoplasm] + Phosphatidylglycerol (1-(9Z)-octadecenoyl,2-hexadecanoyl, 18:1(9Z)/16:0) [extracellular] + Phosphate [cytoplasm]
   MetaNetX MNXR102523

14. Aminophospholipid translocase (pgp1819Z160), extracellular
   ATP [cytoplasm] + H2O [cytoplasm] + Phosphatidylglycerophosphate (1-(9Z)-octadecenoyl,2-hexadecanoyl, 18:1(9Z)/16:0) [cytoplasm] => ADP [cytoplasm] + H+ [cytoplasm] + Phosphatidylglycerophosphate (1-(9Z)-octadecenoyl,2-hexadecanoyl, 18:1(9Z)/16:0) [extracellular] + Phosphate [cytoplasm]
   MetaNetX MNXR102557

15. Acetate reversible transport via proton symport
   Acetate [extracellular] + H+ [extracellular] => Acetate [cytoplasm] + H+ [cytoplasm]
   MetaNetX MNXR95429

16. Glucose transport  uniport
   D-Glucose [extracellular] => D-Glucose [cytoplasm]
   MetaNetX MNXR100188

17. D mannose transport in via proton symport
   H+ [extracellular] + D-Mannose [extracellular] => H+ [cytoplasm] + D-Mannose [cytoplasm]
   MetaNetX MNXR101403

18. Phosphate reversible transport via symport
   H+ [extracellular] + Phosphate [extracellular] => H+ [cytoplasm] + Phosphate [cytoplasm]
   Rhea 29939, 29940; MetaNetX MNXR102872

19. Ferrous iron uptake (GTP-dependent), plasma membrane
   Fe2+ [extracellular] + GTP [cytoplasm] + H2O [cytoplasm] => Fe2+ [cytoplasm] + GDP [cytoplasm] + H+ [cytoplasm] + Phosphate [cytoplasm]
   MetaNetX MNXR99502

20. Aminophospholipid translocase (pe1801835Z9Z12Z), extracellular
   ATP [cytoplasm] + H2O [cytoplasm] + Phosphatidylethanolamine (18:0/18:3(5Z,9Z,12Z)) [cytoplasm] => ADP [cytoplasm] + H+ [cytoplasm] + Phosphatidylethanolamine (18:0/18:3(5Z,9Z,12Z)) [extracellular] + Phosphate [cytoplasm]
   MetaNetX MNXR102448

21. Aminophospholipid translocase (pe1801845Z9Z12Z15Z), extracellular
   ATP [cytoplasm] + H2O [cytoplasm] + Phosphatidylethanolamine (18:0/18:4(5Z,9Z,12Z,15Z)) [cytoplasm] => ADP [cytoplasm] + H+ [cytoplasm] + Phosphatidylethanolamine (18:0/18:4(5Z,9Z,12Z,15Z)) [extracellular] + Phosphate [cytoplasm]
   MetaNetX MNXR102449

22. Aminophospholipid translocase (pe18111Z1819Z), extracellular
   ATP [cytoplasm] + H2O [cytoplasm] + Phosphatidylethanolamine (18:1(11Z)/18:1(9Z)) [cytoplasm] => ADP [cytoplasm] + H+ [cytoplasm] + Phosphatidylethanolamine (18:1(11Z)/18:1(9Z)) [extracellular] + Phosphate [cytoplasm]
   MetaNetX MNXR102451

23. Aminophospholipid translocase (pe18111Z1845Z9Z12Z15Z), extracellular
   ATP [cytoplasm] + H2O [cytoplasm] + Phosphatidylethanolamine (18:1(11Z)/18:4(5Z,9Z,12Z,15Z)) [cytoplasm] => ADP [cytoplasm] + H+ [cytoplasm] + Phosphatidylethanolamine (18:1(11Z)/18:4(5Z,9Z,12Z,15Z)) [extracellular] + Phosphate [cytoplasm]
   MetaNetX MNXR102454

24. Aminophospholipid translocase (pe1829Z12Z1835Z9Z12Z), extracellular
   ATP [cytoplasm] + H2O [cytoplasm] + Phosphatidylethanolamine (18:2(9Z,12Z)/18:3(5Z,9Z,12Z)) [cytoplasm] => ADP [cytoplasm] + H+ [cytoplasm] + Phosphatidylethanolamine (18:2(9Z,12Z)/18:3(5Z,9Z,12Z)) [extracellular] + Phosphate [cytoplasm]
   MetaNetX MNXR102460

25. Aminophospholipid translocase (pail18111Z160), extracellular
   ATP [cytoplasm] + H2O [cytoplasm] + 1-Phosphatidyl-D-myo-inositol (1-(11Z)-octadecenoyl,2-hexadecanoyl, 18:1(11Z)/16:0) [cytoplasm] => ADP [cytoplasm] + H+ [cytoplasm] + 1-Phosphatidyl-D-myo-inositol (1-(11Z)-octadecenoyl,2-hexadecanoyl, 18:1(11Z)/16:0) [extracellular] + Phosphate [cytoplasm]
   MetaNetX MNXR102329

26. Aminophospholipid translocase (pe1819Z1835Z9Z12Z), extracellular
   ATP [cytoplasm] + H2O [cytoplasm] + Phosphatidylethanolamine (18:1(9Z)/18:3(5Z,9Z,12Z)) [cytoplasm] => ADP [cytoplasm] + H+ [cytoplasm] + Phosphatidylethanolamine (18:1(9Z)/18:3(5Z,9Z,12Z)) [extracellular] + Phosphate [cytoplasm]
   MetaNetX MNXR102457

27. Uptake of uptake of Hexadecanoate by the enterocytes by the enterocytes
   ATP [cytoplasm] + Coenzyme A [cytoplasm] + Tetradecanoate (n-C14:0) [extracellular] => AMP [cytoplasm] + Diphosphate [cytoplasm] + Tetradecanoyl-CoA (n-C14:0CoA) [cytoplasm]
   MetaNetX MNXR104970

28. Phosphate transport in/out via Na+ symporter
   1.5 Sodium [extracellular] + Phosphate [extracellular] => 1.5 Sodium [cytoplasm] + Phosphate [cytoplasm]
   MetaNetX MNXR102875

29. Formate transport via diffusion
   Formate [extracellular] => Formate [cytoplasm]
   Rhea 29680, 29681; MetaNetX MNXR99620

30. Uptake of Hexadecanoate by the enterocytes, EC 6.2.1.3
   ATP [cytoplasm] + Coenzyme A [cytoplasm] + Hexadecanoate (n-C16:0) [extracellular] => AMP [cytoplasm] + Palmitoyl-CoA (n-C16:0CoA) [cytoplasm] + Diphosphate [cytoplasm]
   MetaNetX MNXR102341

31. Phosphate transport in/out via two Na+ symporter
   2 Sodium [extracellular] + Phosphate [extracellular] => 2 Sodium [cytoplasm] + Phosphate [cytoplasm]
   MetaNetX MNXR102876

32. ATP-binding Cassette (ABC) TCDB:3.A.1.208.15
   ATP [cytoplasm] + Reduced glutathione [cytoplasm] + H2O [cytoplasm] => ADP [cytoplasm] + Reduced glutathione [extracellular] + H+ [cytoplasm] + Phosphate [cytoplasm]
   Rhea 29787, 29794; MetaNetX MNXR100447

33. D-galactose transport  via proton symport
   D-Galactose [extracellular] + 2 H+ [extracellular] => D-Galactose [cytoplasm] + 2 H+ [cytoplasm]
   MetaNetX MNXR100027

34. Heme Transport by ABCg2
   ATP [cytoplasm] + H2O [cytoplasm] + Protoheme C34H30FeN4O4 [cytoplasm] => ADP [cytoplasm] + H+ [cytoplasm] + Protoheme C34H30FeN4O4 [extracellular] + Phosphate [cytoplasm]

35. Ca ATPase
   ATP [cytoplasm] + Calcium [cytoplasm] + H2O [cytoplasm] => ADP [cytoplasm] + Calcium [extracellular] + H+ [extracellular] + Phosphate [cytoplasm]

36. Orntithine reversible transport in via proton symport
   H+ [extracellular] + Ornithine [extracellular] => H+ [cytoplasm] + Ornithine [cytoplasm]
   MetaNetX MNXR102224

37. D-glucose transport in via proton symport
   D-Glucose [extracellular] + H+ [extracellular] => D-Glucose [cytoplasm] + H+ [cytoplasm]
   MetaNetX MNXR100238

38. Transport of Oxaloacetate, Proton Symport
   H+ [cytoplasm] + Oxaloacetate [cytoplasm] => H+ [extracellular] + Oxaloacetate [extracellular]

39. ATPase  cytosolic, EC 3.6.3.3, 3.6.3.38, 3.6.3.28, 3.6.3.21, 3.6.3.32, 3.6.3.34, 3.6.3.31, 3.6.3.20, 3.6.3.47, 3.6.3.41, 3.6.4.3, 3.6.4.7, 3.6.3.51, 3.6.4.1, 3.6.4.11, 3.6.3.6, 3.6.3.26, 3.6.3.7, 3.6.3.4, 3.6.3.49, 3.6.4.6, 3.6.4.9, 3.6.3.11, 3.6.1.3, 3.6.3.22, 3.6.3.5, 3.6.3.29, 3.6.3.18, 3.6.3.42, 3.6.3.17, 3.6.3.44, 3.6.3.19, 3.6.3.2, 3.6.3.25, 3.6.3.14, 3.6.4.8, 3.6.3.43, 3.6.3.30, 3.6.3.23, 3.6.3.8, 3.6.3.37, 3.6.3.15, 3.6.3.48, 3.6.3.36, 3.6.3.12, 3.6.4.4, 3.6.3.27, 3.6.3.24, 3.6.3.52, 3.6.3.1, 3.6.4.5, 3.6.3.54, 3.6.3.39, 3.6.1.8, 3.6.4.13, 3.6.3.10, 3.6.3.16, 3.6.1.15, 3.6.1.5, 3.6.4.2, 3.6.3.33, 3.6.3.50, 3.6.3.35, 3.6.4.12, 3.6.3.9, 3.6.3.40, 3.6.4.10, 3.6.3.53, 3.6.3.46
   ATP [cytoplasm] + H2O [cytoplasm] => ADP [cytoplasm] + H+ [extracellular] + Phosphate [cytoplasm]
   Rhea 13066, 13067; KEGG R00086; MetaNetX MNXR96131

40. D-glucose transport in via proton symport
   D-Glucose [extracellular] + 2 H+ [extracellular] => D-Glucose [cytoplasm] + 2 H+ [cytoplasm]
   MetaNetX MNXR100239

41. Transport of TrpSertyr, Extracellular
   H+ [extracellular] + Tryptophanyl-Seryl-Tyrosine [extracellular] => H+ [cytoplasm] + Tryptophanyl-Seryl-Tyrosine [cytoplasm]

42. Oxidized glutathione irreversible uniport
   Oxidized glutathione [extracellular] => Oxidized glutathione [cytoplasm]
   MetaNetX MNXR100443

43. HMR 9720
   Dolichol, human liver homolog [cytoplasm] => Dolichol, human liver homolog [extracellular]

44. Transport of AsnAsnArg, Extracellular
   Asparaginyl-Asparaginyl-Arginine [extracellular] + H+ [extracellular] => Asparaginyl-Asparaginyl-Arginine [cytoplasm] + H+ [cytoplasm]

45. Transport of LysLysLys, Extracellular
   H+ [extracellular] + Lysyl-Lysyl-Lysine [extracellular] => H+ [cytoplasm] + Lysyl-Lysyl-Lysine [cytoplasm]

46. Amino Acid-Polyamine-Organocation (APC) TCDB:2.A.3.8.1
   L-Alanine [extracellular] + L-Cysteine [cytoplasm] => L-Alanine [cytoplasm] + L-Cysteine [extracellular]
   MetaNetX MNXR105521

47. Transport of AsnPheAsp, Extracellular
   Asparaginyl-Phenylalanyl-Aspartate [extracellular] + H+ [extracellular] => Asparaginyl-Phenylalanyl-Aspartate [cytoplasm] + H+ [cytoplasm]

48. Amino Acid-Polyamine-Organocation (APC) TCDB:2.A.3.8.1
   L-Alanine [extracellular] + L-Methionine [cytoplasm] => L-Alanine [cytoplasm] + L-Methionine [extracellular]
   MetaNetX MNXR105517

49. H2O transport via diffusion
   H2O [extracellular] <=> H2O [cytoplasm]
   Rhea 29670, 29667; MetaNetX MNXR98641

50. Transport of AsntyrPhe, Extracellular
   Asparaginyl-Tyrosyl-Phenylalanine [extracellular] + H+ [extracellular] => Asparaginyl-Tyrosyl-Phenylalanine [cytoplasm] + H+ [cytoplasm]

51. Transport of SerLysHis, Extracellular
   H+ [extracellular] + Seryl-Lysyl-Histidine [extracellular] => H+ [cytoplasm] + Seryl-Lysyl-Histidine [cytoplasm]

52. Transport of SerPheLys, Extracellular
   H+ [extracellular] + Seryl-Phenylalanyl-Lysine [extracellular] => H+ [cytoplasm] + Seryl-Phenylalanyl-Lysine [cytoplasm]

53. Bile Acid Transport by ABCa8
   ATP [cytoplasm] + H2O [cytoplasm] + Taurocholic acid [extracellular] => ADP [cytoplasm] + H+ [cytoplasm] + Phosphate [cytoplasm] + Taurocholic acid [cytoplasm]

54. ABC bile acid transporter
   ATP [cytoplasm] + H2O [cytoplasm] + Taurocholic acid [cytoplasm] => ADP [cytoplasm] + H+ [cytoplasm] + Phosphate [cytoplasm] + Taurocholic acid [extracellular]
   Rhea 50055, 50052; MetaNetX MNXR104744

55. Alpha ketoglutaratemalate transporter
   2-Oxoglutarate [cytoplasm] + L-Malate [extracellular] => 2-Oxoglutarate [extracellular] + L-Malate [cytoplasm]
   MetaNetX MNXR95659

56. 2 oxoglutarate reversible transport via symport
   2-Oxoglutarate [extracellular] + H+ [extracellular] <=> 2-Oxoglutarate [cytoplasm] + H+ [cytoplasm]
   Rhea 29014, 29011; MetaNetX MNXR95661

57. Transport of S-Adenosyl-L-Methionine, Paracellular Transport
   S-Adenosyl-L-methionine [cytoplasm] => S-Adenosyl-L-methionine [extracellular]

58. S adenosyl L methionine transport in via proton symport
   S-Adenosyl-L-methionine [extracellular] + H+ [extracellular] => S-Adenosyl-L-methionine [cytoplasm] + H+ [cytoplasm]
   MetaNetX MNXR95810